Selenocompound metabolism - Aeromonas hydrophila J-1
KEGG pathway ahj00450
Organism: Aeromonas hydrophila J-1 (Prokaryotes > Bacteria > other Gammaproteobacteria > Aeromonas)
Projected from a reference pathway through KEGG orthologs, so not all of it need apply to this organism.
Class: Metabolism > Metabolism of other amino acids

Reactions:
- L-Selenocysteine => L-Alanine + Hydrogen selenide. L-Selenocysteine + Reduced acceptor <=> Hydrogen selenide + L-Alanine + Acceptor (R03599, EC 4.4.1.16). Catalysed by cysteine desulfurase / selenocysteine lyase: V469_00425.
- Hydrogen selenide => Selenophosphoric acid. ATP + Hydrogen selenide + H2O <=> AMP + Selenophosphoric acid + Orthophosphate (R03595, EC 2.7.9.3). Catalysed by selenide, water dikinase: V469_11245.
- L-Seryl-tRNA(Sec) + Selenophosphoric acid => L-Selenocysteinyl-tRNA(Sec). L-Seryl-tRNA(Sec) + Selenophosphoric acid <=> L-Selenocysteinyl-tRNA(Sec) + Orthophosphate (R08219, EC 2.9.1.1). Catalysed by L-seryl-tRNA(Ser) seleniumtransferase: V469_01875, V469_09335.
- Selenate => Adenylyl selenate. ATP + Selenate <=> Diphosphate + Adenylyl selenate (R04929, EC 2.7.7.4). Catalysed by sulfate adenylyltransferase subunit 1: V469_03660; sulfate adenylyltransferase subunit 2: V469_03655.
- L-Selenocysteine => L-Selenocystathionine. O-Phosphorylhomoserine + L-Selenocysteine <=> L-Selenocystathionine + Orthophosphate (R04944, EC 2.5.1.48). Catalysed by cystathionine gamma-synthase: V469_20155.
- L-Selenocystathionine => Selenohomocysteine. L-Selenocystathionine + H2O <=> Selenohomocysteine + Ammonia + Pyruvate (R04941, EC 4.4.1.13). Catalysed by cysteine-S-conjugate beta-lyase: V469_05930, V469_15540.
- Selenohomocysteine => L-Selenomethionine. Selenohomocysteine + 5-Methyltetrahydropteroyltri-L-glutamate <=> L-Selenomethionine + Tetrahydropteroyltri-L-glutamate (R09365, EC 2.1.1.13, 2.1.1.14). Catalysed by 5-methyltetrahydrofolate--homocysteine methyltransferase: V469_20950; 5-methyltetrahydropteroyltriglutamate--homocysteine methyltransferase: V469_12540.
- L-Selenomethionine => Methaneselenol. L-Selenomethionine + H2O <=> Methaneselenol + Ammonia + 2-Oxobutanoate (R04770, EC 4.4.1.11). Catalysed by methionine-gamma-lyase: V469_12585.
- L-Selenomethionine => Selenomethionyl-tRNA(Met). ATP + L-Selenomethionine + tRNA(Met) <=> AMP + Diphosphate + Selenomethionyl-tRNA(Met) (R04773, EC 6.1.1.10). Catalysed by methionyl-tRNA synthetase: metG (V469_11290).
- L-Selenocysteine => L-Selenocystathionine. O-Succinyl-L-homoserine + L-Selenocysteine <=> L-Selenocystathionine + Succinate (R04946, EC 2.5.1.48). Catalysed by cystathionine gamma-synthase: V469_20155.
- Selenate => Selenite. Selenite + H2O + Ferricytochrome c <=> Selenate + Ferrocytochrome c (R07229, EC 1.97.1.9). Catalysed by putative selenate reductase: V469_10510; putative selenate reductase molybdopterin-binding subunit: V469_10525; putative selenate reductase FAD-binding subunit: V469_10520.
- Selenite => Hydrogen selenide. Hydrogen selenide + 3 NADP+ + 3 H2O <=> Selenite + 3 NADPH + 5 H+ (R03596, EC 1.8.1.9). Catalysed by thioredoxin reductase (NADPH): V469_13015.
- Methylselenic acid => Methaneselenol. 2 NADPH + 2 H+ + Methylselenic acid <=> 2 NADP+ + 2 H2O + Methaneselenol (R09372, EC 1.8.1.9). Catalysed by thioredoxin reductase (NADPH): V469_13015.
